AGORA2 Salmonella enterica subsp enterica serovar Typhi str BL196: Fatty acid biosynthesis
Organism: Salmonella enterica subsp enterica serovar Typhi str BL196
3 reactions and 2 genes.

1. 3-Hydroxy-OPC4-CoA :NAD+ Oxidoreductase (HOPC4OR)
   3-Hydroxy-OPC4-CoA + Nicotinamide adenine dinucleotide ⇌ 3-Oxo-OPC4-CoA + proton + Nicotinamide adenine dinucleotide - reduced  (cytosol)
   Genes: STBL196_RS0112885 or STBL196_RS0116065

2. 3-Hydroxy-OPC6-CoA:NAD+ Oxidoreductase (HOPC6OR)
   3-Hydroxy-OPC6-CoA + Nicotinamide adenine dinucleotide ⇌ 3-Oxo-OPC6-CoA + proton + Nicotinamide adenine dinucleotide - reduced  (cytosol)
   Genes: STBL196_RS0112885 or STBL196_RS0116065

3. 3-Hydroxy-OPC8-CoA:NAD+ Oxidoreductase (HOPC8OR)
   3-Hydroxy-OPC8-CoA + Nicotinamide adenine dinucleotide ⇌ 3-Oxo-OPC8-CoA + proton + Nicotinamide adenine dinucleotide - reduced  (cytosol)
   Genes: STBL196_RS0112885 or STBL196_RS0116065